photosynthetic 3-hydroxybutanoate biosynthesis (engineered) in an organism or community that the file does not name
Subsystem of UTI89 (PaulineGHG/aucomana), a genome-scale metabolic model of an organism or community that the file does not name. It holds 4 reactions and 11 genes.

- 2-phospho-D-glycerate ⇌ H2O + phosphoenolpyruvate in the cytosol. enolase, encoded by (UTI89_C1768) or (UTI89_C3148) or (UTI89_C4552).
- H+ + phosphoenolpyruvate + ADP → pyruvate + ATP in the cytosol. pyruvate kinase I, encoded by (UTI89_C2058) or (UTI89_C1868).
- pyruvate + CoA + NAD+ → acetyl-CoA + CO2 + NADH in the cytosol. pyruvate dehydrogenase, encoded by (UTI89_C0128) or (UTI89_C0127) or (UTI89_C0874).
- 2-phospho-D-glycerate ⇌ 3-phospho-D-glycerate in the cytosol. 2,3-bisphosphoglycerate-independent phosphoglycerate mutase, encoded by (UTI89_C4157) or (UTI89_C0752) or (UTI89_C5168).